One subsystem of 28137.14 (emmamglass/Bacterial_Pathogens_GENRE_Database), a genome-scale metabolic model of Prevotella veroralis: 16 reactions and 19 genes.
The model file names no subsystems; reactions are grouped by the subsystem or pathway that their identifiers have in BiGG, VMH, KEGG or MetaCyc, so a group may be only a fragment of its pathway.
The model names genes by KEGG entries, such as cfn:CFAL_02435. These are probably homologs, not this organism's own genes.

- Creatine + H2O -> Urea + Sarcosine in the cytosol. Creatine amidinohydrolase (EC 3.5.3.3), encoded by cfn:CFAL_02435.
- phosphoserine + H2O -> L-Serine + Phosphate in the cytosol. L-O-Phosphoserine phosphohydrolase (EC 3.1.3.3), encoded by pfus:ADJ77_03430.
- L-Serine + Tetrahydrofolate <-> H2O + Glycine + 5-10-Methylenetetrahydrofolate in the cytosol. 5,10-Methylenetetrahydrofolate:glycine hydroxymethyltransferase (EC 2.1.2.1), encoded by pfus:ADJ77_02575.
- Lipoylprotein + Glycine + H+ <-> S-Aminomethyldihydrolipoylprotein + CO2 in the cytosol. Glycine-Cleavage Complex (Lipoylprotein), Mitochondrial (EC 1.4.4.2), encoded by pdn:HMPREF9137_2190 or pfus:ADJ77_08400.
- Tetrahydrofolate + S-Aminomethyldihydrolipoylprotein <-> Dihydrolipolprotein + NH3 + 5-10-Methylenetetrahydrofolate in the cytosol. S-Aminomethyldihydrolipoylprotein:(6S)-Tetrahydrofolate Aminomethyltransferase (Ammonia-Forming) (EC 2.1.2.10), encoded by pfus:ADJ77_08410.
- NAD + Dihydrolipolprotein <-> NADH + H+ + Lipoylprotein in the cytosol. dihydrolipoylprotein:NAD+ oxidoreductase (EC 1.8.1.4), encoded by pdn:HMPREF9137_2189.
- Acetyl-CoA + Glycine <-> CoA + L-2-Amino-acetoacetate in the cytosol. Acetyl-Coa:Glycine C-Acetyltransferase (EC 2.3.1.29), encoded by pfus:ADJ77_00190.
- L-Threonine + NAD <-> L-2-Amino-acetoacetate + NADH + H+ in the cytosol. L-Threonine:NAD+ oxidoreductase (EC 1.1.1.103), encoded by spib:G8759_17270.
- L-Serine + CDP-diacylglycerol <-> CMP + H+ + ps_BS in the cytosol. Cdp-Diacylglycerol:L-Serine 3-Phosphatidyltransferase (EC 2.7.8.8), encoded by pfus:ADJ77_04155.
- L-Serine -> NH3 + Pyruvate in the cytosol. L-Serine Ammonia-Lyase (EC 4.2.1.13, 4.3.1.17, 4.3.1.19), encoded by pmz:HMPREF0659_A5807.
- NAD + 3-Phosphoglycerate <-> 3-Phosphonooxypyruvate + NADH + H+ in the cytosol. Phosphoglycerate Dehydrogenase (EC 1.1.1.95), encoded by pfus:ADJ77_10140.
- 2-Oxoglutarate + phosphoserine <-> L-Glutamate + 3-Phosphonooxypyruvate in the cytosol. 3Php Transaminase (EC 2.6.1.52), encoded by pmz:HMPREF0659_A6813.
- Glycerate + NAD <-> Hydroxypyruvate + NADH + H+ in the cytosol. D-Glycerate Dehydrogenase (EC 1.1.1.26, 1.1.1.29, 1.1.1.81), encoded by pje:CRM71_13325.
- ATP + L-Aspartate <-> ADP + 4-Phospho-L-aspartate in the cytosol. Aspartate Kinase (EC 2.7.2.4), encoded by pmz:HMPREF0659_A6515.
- 4-Phospho-L-aspartate + NADPH + H+ <-> L-Aspartate4-semialdehyde + NADP + Phosphate in the cytosol. Aspartate-Semialdehyde Dehydrogenase (EC 1.2.1.11), encoded by pmz:HMPREF0659_A6165 or kci:CKCE_0405.
- Ectoine + H2O <-> (2S)-2-acetamido-4-aminobutanoate in the cytosol. R09800 (EC 3.5.4.44), encoded by rei:IE4771_PB00253 or pci:PCH70_18590.

Genes: cfn:CFAL_02435, pdn:HMPREF9137_2190, pfus:ADJ77_08400, pfus:ADJ77_03430, pfus:ADJ77_10140, pje:CRM71_13325, pfus:ADJ77_08410, pmz:HMPREF0659_A6165, kci:CKCE_0405, pfus:ADJ77_02575, spib:G8759_17270, pmz:HMPREF0659_A6515, pfus:ADJ77_00190, pfus:ADJ77_04155, pmz:HMPREF0659_A6813, rei:IE4771_PB00253, pci:PCH70_18590, pmz:HMPREF0659_A5807, pdn:HMPREF9137_2189

Subsystem: Glycine, serine and threonine metabolism